beta-Alanine metabolism in Acidiphilium multivorum (strain DSM 11245 / JCM 8867 / AIU301)
Subsystem of Path2Models BMID000000140579, a genome-scale metabolic model of Acidiphilium multivorum (strain DSM 11245 / JCM 8867 / AIU301). It holds 13 reactions and 15 genes.
The model assigns no subsystems; reactions are grouped by the KEGG pathway of their KEGG reaction, so a group may be only a fragment of its pathway. Arrows are two-way because the pipeline did not curate directions.

- H2O + 4-ammoniobutanal + NAD(+) <=> 2 H(+) + NADH(2-) + 4-aminobutanoate in the intracellular. 4-aminobutanal:NAD+ 1-oxidoreductase (EC 1.2.1.-, 1.2.1.19, 1.2.1.3), encoded by ACMV_27180. KEGG R02549.
- CoA + 3-oxopropanoate + NAD(+) <=> NADH(2-) + CO(2) + acetyl-CoA(4-) in the intracellular. 3-Oxopropanoate:NAD+ oxidoreductase (decarboxylating, CoA-acetylating) (EC 1.2.1.-, 1.2.1.18, 1.2.1.27), encoded by ACMV_18380 or ACMV_33650 or MetaCyc_GI8V_1868_MONOMER. KEGG R00705.
- H(+) + malonyl-CoA(5-) <=> CO(2) + acetyl-CoA(4-) in the intracellular. malonyl-CoA carboxy-lyase (acetyl-CoA-forming) (EC 4.1.1.9), encoded by ACMV_17270. KEGG R00233.
- CO(2) + acetyl-CoA(4-) + NADPH <=> CoA + 3-oxopropanoate + NADP(+) in the intracellular. 3-Oxopropanoate:NADP+ oxidoreductase (decarboxylating, CoA-acetylating) (EC 1.2.1.-, 1.2.1.18), encoded by ACMV_18380 or ACMV_33650. KEGG R00706.
- 3-oxopropanoate + L-alanine zwitterion <=> beta-alanine zwitterion + pyruvate in the intracellular. L-Alanine:3-oxopropanoate aminotransferase (EC 2.6.1.18), encoded by ACMV_22080. KEGG R00907.
- H(+) + diphosphate(3-) + AMP + (R)-pantothenate <=> beta-alanine zwitterion + ATP + (R)-pantoate in the intracellular. (R)-Pantoate:beta-alanine ligase (AMP-forming) (EC 6.3.2.1), encoded by ACMV_06290 or MetaCyc_GI8V_638_MONOMER. KEGG R02473.
- 3-oxopropanoate + L-glutamate <=> beta-alanine zwitterion + 2-oxoglutarate in the intracellular. beta-alanine:2-oxoglutarate aminotransferase (EC 2.6.1.19, 2.6.1.55), encoded by ACMV_22080 or MetaCyc_GI8V_2553_MONOMER. KEGG R00908.
- 2 H(+) + H2O + N-carbamoyl-beta-alaninate <=> CO(2) + beta-alanine zwitterion + NH4(+) in the intracellular. N-Carbamoyl-beta-alanine amidohydrolase (EC 3.5.1.6), no gene assigned. KEGG R00905.
- H(+) + uracil + NADPH <=> NADP(+) + 5,6-dihydrouracil in the intracellular. 5,6-Dihydrouracil:NADP+ oxidoreductase (EC 1.3.1.1, 1.3.1.2), no gene assigned. KEGG R00978.
- H2O + 5,6-dihydrouracil <=> H(+) + N-carbamoyl-beta-alaninate in the intracellular. 5,6-Dihydrouracil amidohydrolase (EC 3.5.2.2), encoded by MetaCyc_GI8V_298_MONOMER. KEGG R02269.
- H(+) + 5'-S-methyl-5'-thioadenosine + spermine(4+) <=> spermidine(3+) + S-adenosylmethioninaminium in the intracellular. S-adenosylmethioninamine:spermidine 3-aminopropyltransferase (EC 2.5.1.16, 2.5.1.22), encoded by ACMV_24380 or MetaCyc_GI8V_2478_MONOMER. KEGG R02869.
- H2O + acryloyl-CoA(4-) <=> 3-hydroxypropanoyl-CoA(4-) in the intracellular. 3-Hydroxypropionyl-CoA hydro-lyase (EC 4.2.1.116, 4.2.1.17), encoded by ACMV_12450 or ACMV_14970. KEGG R03045.
- H(+) + CoA + 3-hydroxypropanoate <=> 3-hydroxypropanoyl-CoA(4-) + H2O in the intracellular. R03158 (EC 3.1.2.4), encoded by MetaCyc_GI8V_1265_MONOMER. KEGG R03158.

Genes: ACMV_27180, ACMV_24380, MetaCyc_GI8V_2478_MONOMER, ACMV_12450, ACMV_14970, ACMV_17270, ACMV_18380, ACMV_33650, MetaCyc_GI8V_1868_MONOMER, ACMV_22080, ACMV_06290, MetaCyc_GI8V_638_MONOMER, MetaCyc_GI8V_2553_MONOMER, MetaCyc_GI8V_298_MONOMER, MetaCyc_GI8V_1265_MONOMER